One subsystem of Aliivibrio_sp_A20_bc64_testmultiplegenomes (TheMEMOLab/SalmonMicrobialGenomeAtlas_SMGA), a genome-scale metabolic model of an organism or community that the file does not name: 15 reactions and 15 genes.

- N6-(1,2-Dicarboxyethyl)-AMP <=> AMP + Fumarate in the cytosol. adenylsuccinate lyase (EC 4.3.2.2), encoded by Aliivibrio_sp._A20_bc64__testmultiplegenomes.RAST.CDS.1515 or Aliivibrio_sp._A20_bc64__testmultiplegenomes.RAST.CDS.1515.
- (S)-2-[5-Amino-1-(5-phospho-D-ribosyl)imidazole-4-carboxamido]succinate <=> 5-Amino-1-(5-Phospho-D-ribosyl)imidazole-4-carboxamide + Fumarate in the cytosol. adenylosuccinate lyase (EC 4.3.2.2), encoded by Aliivibrio_sp._A20_bc64__testmultiplegenomes.RAST.CDS.1515.
- 10-Formyltetrahydrofolate + 5-Amino-1-(5-Phospho-D-ribosyl)imidazole-4-carboxamide <=> 5-Formamido-1-(5-phospho-D-ribosyl)imidazole-4-carboxamide + 5,6,7,8-Tetrahydrofolate in the cytosol. Phosphoribosylaminoimidazolecarboxamide Formyltransferase (EC 2.1.2.3), encoded by Aliivibrio_sp._A20_bc64__testmultiplegenomes.RAST.CDS.896 or Aliivibrio_sp._A20_bc64__testmultiplegenomes.RAST.CDS.895.
- H2O + IMP <=> 5-Formamido-1-(5-phospho-D-ribosyl)imidazole-4-carboxamide in the cytosol. IMP Cyclohydrolase (EC 2.1.2.3, 3.5.4.10), encoded by Aliivibrio_sp._A20_bc64__testmultiplegenomes.RAST.CDS.896 or Aliivibrio_sp._A20_bc64__testmultiplegenomes.RAST.CDS.895.
- 5-Amino-4-imidazolecarboxyamide + 5-Phospho-alpha-D-ribose 1-diphosphate => 5-Amino-1-(5-Phospho-D-ribosyl)imidazole-4-carboxamide + H+ + Diphosphate in the cytosol. 1-(5-Phosphoribosyl)-5-amino-4-imidazolecarboxamide:pyrophosphate phosphoribosyltransferase, encoded by Aliivibrio_sp._A20_bc64__testmultiplegenomes.RAST.CDS.1614.
- 5-amino-1-(5-phospho-D-ribosyl)imidazole-4-carboxylate <=> 5-phosphoribosyl-5-carboxyaminoimidazole in the cytosol. phosphoribosylaminoimidazole carboxylase (mutase rxn) (EC 5.4.99.18), encoded by Aliivibrio_sp._A20_bc64__testmultiplegenomes.RAST.CDS.759.
- L-glutamine + H2O + 5-Phospho-alpha-D-ribose 1-diphosphate => L-glutamate + Diphosphate + 5-Phospho-beta-D-ribosylamine in the cytosol. Glutamine Phosphoribosyldiphosphate Amidotransferase (EC 2.4.2.14), encoded by Aliivibrio_sp._A20_bc64__testmultiplegenomes.RAST.CDS.1610.
- ATP + Glycine + 5-Phospho-beta-D-ribosylamine => ADP + N1-(5-Phospho-D-ribosyl)glycinamide + H+ + phosphate in the cytosol. phosphoribosylglycinamide synthetase, encoded by Aliivibrio_sp._A20_bc64__testmultiplegenomes.RAST.CDS.894.
- 10-Formyltetrahydrofolate + N1-(5-Phospho-D-ribosyl)glycinamide => N2-Formyl-N1-(5-phospho-D-ribosyl)glycinamide + H+ + 5,6,7,8-Tetrahydrofolate in the cytosol. phosphoribosylglycinamide formyltransferase, irreversible, encoded by Aliivibrio_sp._A20_bc64__testmultiplegenomes.RAST.CDS.1357.
- ATP + N2-Formyl-N1-(5-phospho-D-ribosyl)glycinamide + L-glutamine + H2O => ADP + 2-(Formamido)-N1-(5-phospho-D-ribosyl)acetamidine + L-glutamate + H+ + phosphate in the cytosol. Phosphoribosylformylglycinamidine Synthase (EC 6.3.5.3), encoded by Aliivibrio_sp._A20_bc64__testmultiplegenomes.RAST.CDS.81 and Aliivibrio_sp._A20_bc64__testmultiplegenomes.RAST.CDS.81.
- ATP + 2-(Formamido)-N1-(5-phospho-D-ribosyl)acetamidine => ADP + 5-amino-1-(5-phospho-D-ribosyl)imidazole + 2 H+ + phosphate in the cytosol. phosphoribosylaminoimidazole synthase (EC 6.3.3.1), encoded by Aliivibrio_sp._A20_bc64__testmultiplegenomes.RAST.CDS.1358.
- 5-amino-1-(5-phospho-D-ribosyl)imidazole + ATP + Bicarbonate => 5-phosphoribosyl-5-carboxyaminoimidazole + ADP + H+ + phosphate in the cytosol. phosphoribosylaminoimidazole carboxylase (EC 6.3.4.18), encoded by Aliivibrio_sp._A20_bc64__testmultiplegenomes.RAST.CDS.758.
- ATP + Formate + N1-(5-Phospho-D-ribosyl)glycinamide => ADP + N2-Formyl-N1-(5-phospho-D-ribosyl)glycinamide + H+ + phosphate in the cytosol. GAR transformylase-T (EC 2.1.2, 2.1.2.-), encoded by Aliivibrio_sp._A20_bc64__testmultiplegenomes.RAST.CDS.1847.
- ATP + Inosine => ADP + H+ + IMP in the cytosol. Insosine Kinase (EC 2.7.1.73), encoded by Aliivibrio_sp._A20_bc64__testmultiplegenomes.RAST.CDS.3251 or Aliivibrio_sp._A20_bc64__testmultiplegenomes.RAST.CDS.2503.
- 5-amino-1-(5-phospho-D-ribosyl)imidazole-4-carboxylate + L-aspartate + ATP => (S)-2-[5-Amino-1-(5-phospho-D-ribosyl)imidazole-4-carboxamido]succinate + ADP + H+ + phosphate in the cytosol. phosphoribosylaminoimidazolesuccinocarboxamide synthase (EC 6.3.2.6), encoded by Aliivibrio_sp._A20_bc64__testmultiplegenomes.RAST.CDS.1835.

Subsystem: Purine synthesis